2702.476 (emmamglass/bacterialvaginosis_interactions), a genome-scale metabolic model of Gardnerella vaginalis: subsystems with one or two reactions
The model file names no subsystems; reactions are grouped by the subsystem or pathway that their identifiers have in BiGG, VMH, KEGG or MetaCyc, so a group may be only a fragment of its pathway.
The model names genes by KEGG entries, such as now:GBF35_11770. These are probably homologs, not this organism's own genes.

Cyanoamino acid metabolism
1. (R)-Prunasin beta-D-glucohydrolase (rxn15343_c), EC 3.2.1.118
   H2O + (R)-Prunasin ⇌ Mandelonitrile + ALPHA-D-GLUCOSE  (cytosol)
   Genes: now:GBF35_11770
2. amygdalin beta-glucosidase (rxn15387_c), EC 3.2.1.117
   (R)-Prunasin + ALPHA-D-GLUCOSE ⇌ (R)-Amygdalin + H2O  (cytosol)
   Genes: now:GBF35_11770

Phenylpropanoid biosynthesis
1. Beta-D-Glucosyl-2-Coumarinate Glucohydrolase (rxn33569_c), EC 3.2.1.21
   beta-D-Glucosyl-2-coumarinate + H2O ⇌ beta-D-Glucose + 2-Coumarinate  (cytosol)
   Genes: now:GBF35_11770

Butirosin and neomycin biosynthesis
1. FMN reductase (rxn13939_c), EC 1.5.1.-, 1.5.1.29, 1.5.1.38
   FMN + NADPH + H+ ⇌ FMNH2 + NADP  (cytosol)
   Genes: gvg:HMPREF0421_20229

Citrate cycle (TCA cycle)
1. Complex_II (rxn30643_c), EC 1.3.5.1
   Succinate + Q ⇌ QH2 + Fumarate  (cytosol)
   Genes: gvh:HMPREF9231_0611 or gvg:HMPREF0421_20564
2. Fumarate Hydratase (rxn33856_c), EC 4.2.1.2
   L-Malate ⇌ H2O + Fumarate  (cytosol)
   Genes: ccv:CCV52592_0433

Ascorbate and aldarate metabolism
1. rxn07486 (rxn07486_c), EC 2.7.1.69
   L-Ascorbate + Protein N-pros-phosphohistidine ⇌ L-Ascorbate 6-phosphate + Protein histidine  (cytosol)
   Genes: gvh:HMPREF9231_0676

D-Alanine metabolism
1. ALAR (rxn38030_c), EC 5.1.1.1
   L-Alanine ⇌ D-Alanine  (cytosol)
   Genes: gvg:HMPREF0421_20911 or rrs:RoseRS_2559
2. ALAALAr (rxn38070_c), EC 6.3.2.4
   ATP + 2 D-Alanine → ADP + Phosphate + H+ + Ala-Ala  (cytosol)
   Genes: gvg:HMPREF0421_20313

Chloroalkane and chloroalkene degradation
1. Reduced Ferredoxin:Acetylene Oxidoreductase (Atp-Hydrolysing) (rxn06926_c), EC 1.18.6.1
   Ethyne + H2O + ATP + H+ + Reducedferredoxin ⇌ Ethylene + ADP + Phosphate + Oxidizedferredoxin  (cytosol)
   Genes: mmob:F6R98_04795 or cyp:PCC8801_1785
2. cis-3-Chloro-2-propene-1-ol:NAD+ oxidoreductase (rxn14089_c), EC 1.1.1.1
   cis-3-Chloro-2-propene-1-ol + NAD ⇌ cis-3-Chloroallyl aldehyde + NADH + H+  (cytosol)
   Genes: gvg:HMPREF0421_20841 or gvh:HMPREF9231_0240

Styrene degradation
1. Acrylamidase (rxn38278_c), EC 3.5.1.4
   Acrylamide + H2O → Acrylate + NH3  (cytosol)
   Genes: vei:Veis_0353 or lagg:B0E33_10030

Tryptophan metabolism
1. Indole Acetamide Hydrolase (rxn38702_c), EC 3.5.1.4
   Indole-3-acetamide + H2O → Indoleacetate + NH3  (cytosol)
   Genes: vei:Veis_0353 or lagg:B0E33_10030
2. Acetyl-CoA:aralkylamine N-acetyltransferase (rxn02084_c), EC 2.3.1.87
   Serotonin + Acetyl-CoA → N-Acetylserotonin + CoA + H+  (cytosol)
   Genes: sff:FOB90_08355

Biotin metabolism
1. Biotin:CoA ligase (AMP-forming) (rxn00792_c), EC 6.2.1.11, 6.3.4.10, 6.3.4.11
   BIOT + ATP → Biotinyl-5-AMP + PPi  (cytosol)
   Genes: gvh:HMPREF9231_1192 or dga:DEGR_01000
2. Biotinyl-5'-AMP:apo-[carboxylase] ligase (AMP-forming) (rxn06864_c), EC 6.3.4.10, 6.3.4.11, 6.3.4.15
   Apo-[carboxylase] + Biotinyl-5-AMP ⇌ AMP + 2 H+ + Holo-[carboxylase]  (cytosol)
   Genes: gvh:HMPREF9231_1192 or dga:DEGR_01000

Steroid hormone biosynthesis
1. Estrone 3-sulfate sulfohydrolase (rxn02798_c), EC 3.1.6.1, 3.1.6.2
   Estrone 3-sulfate + H2O → Estrone + Sulfate + H+  (cytosol)
   Genes: vir:X953_15095

Aminoacyl-tRNA biosynthesis
1. Glu-Trna(Gln):L-Glutamine Amido-Ligase(Adp-Forming) (rxn10534_c), EC 6.3.5.7
   Glu-tRNA(Gln) + H2O + ATP + L-Glutamine ⇌ Gln-tRNA(Gln) + ADP + Phosphate + L-Glutamate + H+  (cytosol)
   Genes: gvg:HMPREF0421_20065 or gvg:HMPREF0421_20064 or gvg:HMPREF0421_20063
2. Asp-tRNA(Asn):L-glutamine amido-ligase (ADP-forming) (rxn11595_c), EC 6.3.5.6
   Asn-tRNA(Asn) + ADP + Phosphate + L-Glutamate + 2 H+ ⇌ Asp-tRNA(Asn) + H2O + ATP + L-Glutamine  (cytosol)
   Genes: gvg:HMPREF0421_20065 or gvg:HMPREF0421_20064 or gvg:HMPREF0421_20063

Sulfur metabolism
1. alkanesulfonate, reduced-FMN:oxygen oxidoreductase (rxn07204_c), EC 1.14.14.5
   Alkanesulfonate + O2 + FMNH2 ⇌ Sulfite + RCHO + H2O + FMN  (cytosol)
   Genes: pam:PANA_1376

N-Glycan biosynthesis
1. GDPmannose:dolichyl-phosphate O-beta-D-mannosyltransferase (rxn05918_c), EC 2.4.1.83
   GDP-mannose + Dolichyl phosphate + H+ ⇌ Dolichyl phosphate D-mannose + GDP  (cytosol)
   Genes: dti:Desti_4859

Limonene and pinene degradation
1. 4-isopropenyl-7-methyloxepan-2-one lactonohydrolase (rxn14136_c), EC 3.1.1.83
   (4S,7R)-4-Isopropenyl-7-methyl-2-oxo-oxepanone + H2O → (3S)-6-Hydroxy-3-isopropenyl-heptanoate + H+  (cytosol)
   Genes: lmoi:VV02_08280

Caprolactam degradation
1. epsilon-Caprolactone lactonohydrolase (rxn02663_c), EC 3.1.1.-, 3.1.1.17
   2-Oxepanone + H2O → 6-Hydroxyhexanoate + H+  (cytosol)
   Genes: lmoi:VV02_08280

Glutathione metabolism
1. Cytosol Aminopeptidase (rxn31689_c), EC 3.4.11.1, 3.4.11.2, 3.4.11.23
   R-S-Cysteinylglycine + H2O ⇌ Glycine + R-S-Alanine  (cytosol)
   Genes: gvg:HMPREF0421_21190
2. L-cysteinylglycine dipeptidase (rxn32991_c), EC 3.4.11.1, 3.4.11.2, 3.4.11.23
   Cys-Gly + H2O ⇌ L-Cysteine + Glycine  (cytosol)
   Genes: gvg:HMPREF0421_21190

enterobacterial common antigen biosynthesis
1. Udp-N-Acetyl-D-Glucosamine:Undecaprenyl-Phosphate N-Acetyl-D-Glucosamine Phosphotransferase (rxn08040_c), EC 2.7.8.33
   UDP-N-acetylglucosamine + Undecaprenylphosphate ⇌ Undecaprenyl diphospho N-acetyl-glucosamine + UMP  (cytosol)
   Genes: gvg:HMPREF0421_20944

Chlorocyclohexane and chlorobenzene degradation
1. Chloroacetic acid halidohydrolase (rxn03599_c), EC 3.8.1.2, 3.8.1.3
   Chloroacetic acid + H2O ⇌ Cl- + H+ + Glycolate  (cytosol)
   Genes: gvg:HMPREF0421_20683

Naphthalene degradation
1. Alcohol:Nad+ Oxidoreductase (rxn31891_c), EC 1.1.1.1
   (2-Naphthyl)methanol + NAD ⇌ 2-Naphthaldehyde + NADH + H+  (cytosol)
   Genes: gvg:HMPREF0421_20841 or gvh:HMPREF9231_0240
2. 1-Hydroxymethylnaphthalene:Nad+ Oxidoreductase (rxn04726_c), EC 1.1.1.1
   1-Naphthalenemethanol + NAD ⇌ 1-Naphthaldehyde + NADH + H+  (cytosol)
   Genes: gvg:HMPREF0421_20841 or gvh:HMPREF9231_0240

Fatty Acid Degradation
1. primary_alcohol:NAD+ oxidoreductase (rxn05871_c), EC 1.1.1.1, 1.1.1.71
   1-Alcohol + NAD ⇌ NADH + H+ + RCHO  (cytosol)
   Genes: gvg:HMPREF0421_20841 or gvh:HMPREF9231_0240
2. Acetyl-Coa C-Acyltransferase, Putative / 3-Ketoacyl-Coa Thiolase, Putative (rxn31210_c), EC 2.3.1.9
   2 Acetyl-CoA ⇌ Acetoacetyl-CoA + CoA  (cytosol)
   Genes: gvh:HMPREF9231_0432

Retinol metabolism
1. Retinol Dehydrogenase (rxn32074_c), EC 1.1.1.1, 1.1.1.105
   Retinol + NAD ⇌ Retinal + NADH + H+  (cytosol)
   Genes: gvg:HMPREF0421_20841

Pentose and glucuronate interconversions
1. 2-Dehydro-3-Deoxy-D-Pentonate Glycolaldehyde-Lyase (Pyruvate-Forming) (rxn01306_c), EC 4.1.2.28
   2-Dehydro-3-deoxy-D-xylonate ⇌ Pyruvate + Glycolaldehyde  (cytosol)
   Genes: gvh:HMPREF9231_0874 or est:DN752_12410
2. GALU (rxn38117_c), EC 2.7.7.9
   UTP + Glucose-1-phosphate ⇌ PPi + UDP-glucose  (cytosol)
   Genes: gvh:HMPREF9231_0746

Methane metabolism
1. carbon-monoxide,water:ferredoxin oxidoreductase (rxn33380_c), EC 1.2.7.4
   CO2 + 3 H+ + Reducedferredoxin ⇌ CO + H2O + Oxidizedferredoxin  (cytosol)
   Genes: cthm:CFE_0172
2. Fructose-Bisphosphate Aldolase, Putative (rxn31335_c), EC 4.1.2.13
   Glycerone-phosphate + Glyceraldehyde3-phosphate ⇌ D-fructose-1,6-bisphosphate  (cytosol)
   Genes: gvg:HMPREF0421_20056

cyanate degradation
1. Carbonic acid hydro-lyase (rxn37640_c), EC 4.2.1.1
   H+ + H2CO3 ⇌ H2O + CO2  (cytosol)
   Genes: gvh:HMPREF9231_0030

Glycosphingolipid biosynthesis - ganglio series
1. N-Acetyl-D-galactosaminyl-(N-acetylneuraminyl)-D-galactosyl-D- glucosylceramide N-acetylhexosaminohydrolase (rxn15478_c), EC 3.2.1.52
   GM2 + H2O ⇌ N-Acetyl-beta-D-galactosamine + GM3  (cytosol)
   Genes: gdj:Gdia_1396 or acel:acsn021_26320

Inositol phosphate metabolism
1. 1D-myo-Inositol 1-phosphate phosphohydrolase (rxn30897_c), EC 3.1.3.25
   Inositol 1-phosphate + H2O → L-Inositol + Phosphate  (cytosol)
   Genes: gvg:HMPREF0421_20796
2. 1D-myo-Inositol 4-phosphate phosphohydrolase (rxn28169_c), EC 3.1.3.25
   Inositol 4-phosphate + H2O → Phosphate + L-Inositol  (cytosol)
   Genes: gvg:HMPREF0421_20796

Fatty acid elongation
1. Acetyl-Coa C-Acyltransferase, Putative / 3-Ketoacyl-Coa Thiolase, Putative (rxn19980_c), EC 2.3.1.16, 2.3.1.9
   Butyryl-CoA + Acetyl-CoA ⇌ 3-Oxohexanoyl-CoA + CoA  (cytosol)
   Genes: gvh:HMPREF9231_0432

Histidine metabolism
1. 5-Amino-2-oxopentanoate:2-oxoglutarate aminotransferase (rxn38148_c), EC 2.6.1.9
   imidazole acetol-phosphate + L-Glutamate ⇌ L-histidinol-phosphate + 2-Oxoglutarate  (cytosol)
   Genes: gvh:HMPREF9231_0222

Synthesis and degradation of ketone bodies
1. Hydroxymethylglutaryl Coa Synthase, Mitochondrial (rxn30395_c), EC 2.3.3.10, 4.1.3.5
   H2O + Acetyl-CoA + Acetoacetyl-CoA → CoA + H+ + HMG-CoA  (cytosol)
   Genes: gvh:HMPREF9231_0430

molybdenum cofactor biosynthesis
1. Adenylyl-Molybdopterin:Molybdate Molybdate Transferase (Amp-Forming) (rxn16583_c), EC 2.10.1.1
   Molybdate + 5'-O-{[({[(5aR,8R,9aR)-2-amino-4-oxo-6-sulfanyl-7-sulfido-3,5,5a,8,9a,10-hexahydro-4H-pyrano[3,2-g]pteridin-8-yl]methoxy}phosphinato)oxy]phosphinato}adenosine + H+ ⇌ Mo-molybdopterin + H2O + AMP  (cytosol)
   Genes: iva:Isova_2221 or aai:AARI_04680

superpathway of seleno-compound metabolism
1. O3-Acetyl-L-serine acetate-lyase (adding hydrogen sulfide) (rxn35480_c), EC 2.5.1.47
   O-Acetyl-L-serine + Selenide ⇌ Selenocysteine + Acetate  (cytosol)
   Genes: gva:HMPREF0424_0549 or pfla:Pflav_073950

base-degraded thiamine salvage
1. 4-amino-5-aminomethyl-2-methylpyrimidine aminohydrolase (rxn16839_c), EC 3.5.99.2
   NH3 + Toxopyrimidine → (4-amino-2-methylpyrimidin-5-yl)methanaminium + H2O + H+  (cytosol)
   Genes: gvh:HMPREF9231_0569

Biosynthesis of ansamycins
1. 1-deoxy-1-imino-D-erythrose 4-phosphate synthase (rxn38499_c), EC 2.2.1.1
   Aminofructose 6-phosphate + ribose-5-phosphate ⇌ Iminoerythrose 4-phosphate + Sedoheptulose7-phosphate  (cytosol)
   Genes: apv:Apar_0129

lactose degradation II
1. 3-Ketolactose Hydrolase (rxn38162_c), EC 3.2.1.23
   3-Ketolactose + H2O ⇌ 3-Keto-beta-D-galactose + beta-D-Glucose  (cytosol)
   Genes: lrs:PX52LOC_03356

S-methyl-5'-thioadenosine degradation III
1. S-Methyl-5'-Thioadenosine Amidohydrolase (rxn16503_c), EC 3.5.4.31
   H2O + H+ + 5-Methylthioadenosine ⇌ 5'-Deoxy-5'-methylthioinosine + NH3  (cytosol)
   Genes: tgg:A3K92_09005

poly(ribitol phosphate) wall teichoic acid biosynthesis I (B. subtilis)
1. Udp-N-Acetyl-D-Mannosamine:N-Acetyl-Beta-D-Glucosaminyldiphosphoundecaprenol Beta-1,4-N-Acetylmannosaminyltransferase (rxn03852_c), EC 2.4.1.187
   UDP-N-acetyl-D-mannosamine + Undecaprenyl diphospho N-acetyl-glucosamine ⇌ N-Acetyl-beta-D-mannosaminyl-1,4-N-acetyl-D- glucosaminyldiphosphoundecaprenol + UDP  (cytosol)

assimilatory sulfate reduction II
1. SULFITE-REDUCTASE-FERREDOXIN-RXN (rxn27266_c), EC 1.8.7.1
   6 Oxidized-ferredoxins + 3 H2O + H2S ⇌ 6 Reduced-ferredoxins + 6 H+ + Sulfite  (cytosol)

cellulose degradation I (cellulosome)
1. rxn46555_c
   Cellotetraose + 3 H2O ⇌ 4 D-Glucose  (cytosol)

pyoverdine I biosynthesis
1. rxn42091_c
   L-Lysine + L-2,4-Diaminobutyrate + 2 N5-formyl-N5-hydroxy-L-ornithine + 11 ATP + L-Glutamate + L-Arginine + 2 L-Serine + L-Tyrosine + 2 L-Threonine ⇌ ferribactin + H2O + 11 PPi + 11 AMP + 22 H+  (cytosol)
2. RXN-11126 (rxn21417_c)
   2 N5-formyl-N5-hydroxy-L-ornithine + L-Glutamate + L-Lysine + L-Arginine + 2 L-Serine + L-Tyrosine + 2 L-Threonine + L-2,4-Diaminobutyrate ⇌ ferribactin + 12 H2O  (cytosol)

Carotenoid biosynthesis
1. 4,4'-Diapophytoene:Fad Oxidoreductase (rxn39847_c), EC 1.3.8.o
   3 FADH2 + 4,4'-Diaponeurosporene → Dehydrosqualene + 3 FAD  (cytosol)
2. 4,4'-Diapophytoene:Fad Oxidoreductase (rxn07468_c), EC 1.3.8.2
   Dehydrosqualene → 4,4'-Diaponeurosporene + 6 H+  (cytosol)

superpathway of phospholipid biosynthesis I (bacteria)
1. Rxnqt-4383.M (rxn28238_c), EC 2.3.1.15
   Glycerol-3-phosphate + strcoa ⇌ CoA + 1-octadecanoyl-sn-glycerol 3-phosphate  (cytosol)

hypotaurine degradation
1. rxn42436_c, EC 2.6.1.77
   Hypotaurine + Pyruvate ⇌ 2-sulfinoacetaldehyde + L-Alanine  (cytosol)
2. rxn44232_c
   H2O + 2-sulfinoacetaldehyde ⇌ Acetaldehyde + Sulfite  (cytosol)

superpathway of ergosterol biosynthesis I
1. squalene synthase (rxn23431_c), EC 2.5.1.21
   NADH-P-OR-NOP + 2 Farnesyldiphosphate ⇌ Supraene + NAD(P)+ + 2 PPi + H+  (cytosol)

fructoselysine and psicoselysine degradation
1. rxn11510 (rxn11510_c), EC 2.7.1.-, 2.7.1.218
   fructoselysine + ATP ⇌ Fructoselysine 6-phosphate + ADP + H+  (cytosol)

indole-3-acetate degradation
1. Anthranilate Hydroxylase (rxn17066_c), EC 1.14.12.1
   O2 + 3 H+ + Anthranilate + NADH-P-OR-NOP ⇌ CO2 + NH3 + Catechol + NAD(P)+  (cytosol)

adenine salvage
1. Adenine Deaminase (rxn29986_c), EC 3.5.4.2
   H2O + H+ + Adenine ⇌ NH3 + HYXN  (cytosol)

archaetidylserine and archaetidylethanolamine biosynthesis
1. rxn45744_c
   (2S)-2,3-bis{[(3R,7R,11R)-3,7,11,15-tetramethylhexadecyl]oxy}propyl phosphate + 16 Oxidized-ferredoxins ⇌ 2,3-Bis-O-(geranylgeranyl)glycerol 1-phosphate + 16 H+ + 16 Reduced-ferredoxins  (cytosol)
2. rxn46348_c, EC 1.3.1.101
   8 NAD(P)+ + (2S)-2,3-bis{[(3R,7R,11R)-3,7,11,15-tetramethylhexadecyl]oxy}propyl phosphate ⇌ 8 H+ + 2,3-Bis-O-(geranylgeranyl)glycerol 1-phosphate + 8 NADH-P-OR-NOP  (cytosol)

L-methionine biosynthesis IV (archaea)
1. rxn41427_c, EC 2.8.1.m
   3 H+ + H2S + L-Aspartate4-semialdehyde + 2 Reduced-ferredoxins ⇌ H2O + Homocysteine + 2 Oxidized-ferredoxins  (cytosol)

iron reduction and absorption
1. RXN-9458.ce (rxn25583_c)
   2 Fe2+ [extracellular] ⇌ 2 Fe2+ [cytosol]

1,3-propanediol biosynthesis (engineered)
1. D-glucose transport in via proton symport (rxn05573_c)
   D-Glucose [extracellular] + H+ [extracellular] ⇌ D-Glucose [cytosol] + H+ [cytosol]

hydrogen production I
1. bifurcating [FeFe] hydrogenase (rxn22535_c), EC 1.12.1.4
   NAD + 2 H2 + 2 Oxidized-ferredoxins ⇌ NADH + 3 H+ + 2 Reduced-ferredoxins  (cytosol)